Degradation of aromatic compounds - Nonomuraea fuscirosea
KEGG pathway nfs01220
Organism: Nonomuraea fuscirosea (Prokaryotes > Bacteria > Actinomycetota > Nonomuraea)
Derived from the reference map by orthology, which does not show that the pathway is active here.
Class: Pathway map

Microorganisms are known to be capable of degrading diverse chemical substances including man-made chemicals in the environment that are mostly aromatic compounds. This diagram illustrates combination patterns of reaction modules for biodegradation of aromatic compounds, consisting of three main types of ring dihydroxylation modules, followed by meta- or ortho-cleavage modules, together with an optional preprocessing module for converting methyl group to carboxyl group on the aromatic ring.

[Catechol meta-cleavage, catechol => acetyl-CoA / 4-methylcatechol => propanoyl-CoA (module M00569, partly present)]
1. Catechol => 2-Hydroxymuconate semialdehyde. Reaction R00816. No gene is listed for this step.
2. 2-Hydroxymuconate semialdehyde => 2-Hydroxymuconate. 2-Hydroxymuconate semialdehyde + NAD+ + H2O <=> 2-Hydroxymuconate + NADH + H+ (R02762, EC 1.2.1.85). Catalysed by aminomuconate-semialdehyde/2-hydroxymuconate-6-semialdehyde dehydrogenase: OIE67_45805.
3. 2-Hydroxymuconate <=> gamma-Oxalocrotonate (R03966, EC 5.3.2.6). Catalysed by 4-oxalocrotonate tautomerase: OIE67_21830.
4. gamma-Oxalocrotonate => 2-Hydroxy-2,4-pentadienoate. Reaction R02602. No gene is listed for this step.
Alternative to steps 2-4: 2-Hydroxymuconate semialdehyde => 2-Hydroxy-2,4-pentadienoate. 2-Hydroxy-2,4-pentadienoate + Formate <=> 2-Hydroxymuconate semialdehyde + H2O (R02604, EC 3.7.1.9). Catalysed by 2-hydroxymuconate-semialdehyde hydrolase: OIE67_30555.
5. 2-Hydroxy-2,4-pentadienoate => 4-Hydroxy-2-oxopentanoate. 2-Hydroxy-2,4-pentadienoate + H2O <=> 4-Hydroxy-2-oxopentanoate (R02601, EC 4.2.1.80). Catalysed by 2-keto-4-pentenoate hydratase: OIE67_45800.
6. 4-Hydroxy-2-oxopentanoate => Pyruvate + Acetaldehyde. Acetaldehyde + Pyruvate <=> 4-Hydroxy-2-oxopentanoate (R00750, EC 4.1.3.39). Catalysed by 4-hydroxy 2-oxovalerate aldolase: dmpG (OIE67_46790).
7. Acetaldehyde => Acetyl-CoA. Acetaldehyde + CoA + NAD+ <=> Acetyl-CoA + NADH + H+ (R00228, EC 1.2.1.10). Catalysed by acetaldehyde dehydrogenase: OIE67_46785.
8. New starting compound: 4-Methylcatechol => 2-Hydroxy-5-methyl-cis,cis-muconic semialdehyde. Reaction R05295. No gene is listed for this step.
9. 2-Hydroxy-5-methyl-cis,cis-muconic semialdehyde => 2-Hydroxy-5-methyl-cis,cis-muconate. 2-Hydroxy-5-methyl-cis,cis-muconic semialdehyde + NAD+ + H2O <=> 2-Hydroxy-5-methyl-cis,cis-muconate + NADH + H+ (R05353, EC 1.2.1.85). Catalysed by aminomuconate-semialdehyde/2-hydroxymuconate-6-semialdehyde dehydrogenase: OIE67_45805.
10. 2-Hydroxy-5-methyl-cis,cis-muconate <=> 2-Oxo-5-methyl-cis-muconate (R05389, EC 5.3.2.6). Catalysed by 4-oxalocrotonate tautomerase: OIE67_21830.
11. 2-Oxo-5-methyl-cis-muconate => 2-Hydroxy-cis-hex-2,4-dienoate. Reaction R05374. No gene is listed for this step.
Alternative to steps 9-11: 2-Hydroxy-5-methyl-cis,cis-muconic semialdehyde => 2-Hydroxy-cis-hex-2,4-dienoate. 2-Hydroxy-5-methyl-cis,cis-muconic semialdehyde + H2O <=> Formate + 2-Hydroxy-cis-hex-2,4-dienoate (R05865, EC 3.7.1.9). Catalysed by 2-hydroxymuconate-semialdehyde hydrolase: OIE67_30555.
12. 2-Hydroxy-cis-hex-2,4-dienoate => 4-Hydroxy-2-oxohexanoic acid. Reaction R05864. No gene is listed for this step.
13. 4-Hydroxy-2-oxohexanoic acid => Pyruvate + Propanal. Reaction R05298. No gene is listed for this step.
14. Propanal => Propanoyl-CoA. Reaction R09097. No gene is listed for this step.

[Xylene degradation, xylene => methylbenzoate (module M00537, partly present)]
1. p-Xylene => 4-Methylbenzyl alcohol. Reaction R05288. No gene is listed for this step.
2. 4-Methylbenzyl alcohol => p-Tolualdehyde. 4-Methylbenzyl alcohol + NAD+ <=> p-Tolualdehyde + NADH + H+ (R05282, EC 1.1.1.90). Catalysed by aryl-alcohol dehydrogenase: OIE67_13940.
3. p-Tolualdehyde => Toluate. p-Tolualdehyde + NADP+ + H2O <=> Toluate + NADPH + H+ (R05289, EC 1.2.1.28). Catalysed by benzaldehyde dehydrogenase (NAD): OIE67_41520.
4. New starting compound: o-Xylene => 2-Methylbenzyl alcohol. Reaction R05442. No gene is listed for this step.
5. 2-Methylbenzyl alcohol => 2-Methylbenzaldehyde. 2-Methylbenzyl alcohol + NAD+ <=> 2-Methylbenzaldehyde + NADH + H+ (R05348, EC 1.1.1.90). Catalysed by aryl-alcohol dehydrogenase: OIE67_13940.
6. 2-Methylbenzaldehyde => o-Toluate. 2-Methylbenzaldehyde + NADP+ + H2O <=> o-Toluate + NADPH + H+ (R05663, EC 1.2.1.28). Catalysed by benzaldehyde dehydrogenase (NAD): OIE67_41520.
7. New starting compound: m-Xylene => 3-Methylbenzyl alcohol. Reaction R05443. No gene is listed for this step.
8. 3-Methylbenzyl alcohol => 3-Methylbenzaldehyde. 3-Methylbenzyl alcohol + NAD+ <=> 3-Methylbenzaldehyde + NADH + H+ (R05347, EC 1.1.1.90). Catalysed by aryl-alcohol dehydrogenase: OIE67_13940.
9. 3-Methylbenzaldehyde => m-Methylbenzoate. 3-Methylbenzaldehyde + NADP+ + H2O <=> m-Methylbenzoate + NADPH + H+ (R05664, EC 1.2.1.28). Catalysed by benzaldehyde dehydrogenase (NAD): OIE67_41520.

[Trans-cinnamate degradation, trans-cinnamate => acetyl-CoA (module M00545, partly present)]
1. trans-Cinnamate => cis-3-(3-Carboxyethenyl)-3,5-cyclohexadiene-1,2-diol. trans-Cinnamate + Oxygen + NADH + H+ <=> cis-3-(3-Carboxyethenyl)-3,5-cyclohexadiene-1,2-diol + NAD+ (R06783, EC 1.14.12.19). Catalysed by 3-phenylpropionate/trans-cinnamate dioxygenase ferredoxin reductase component: OIE67_28595, OIE67_34315; 3-phenylpropionate/trans-cinnamate dioxygenase ferredoxin component: OIE67_12555.
2. cis-3-(3-Carboxyethenyl)-3,5-cyclohexadiene-1,2-diol => trans-2,3-Dihydroxycinnamate. Reaction R06785. No gene is listed for this step.
3. From the substrate of step 1: trans-Cinnamate => trans-3-Hydroxycinnamate. Reaction R06781. No gene is listed for this step.
4. trans-3-Hydroxycinnamate => trans-2,3-Dihydroxycinnamate. trans-3-Hydroxycinnamate + Oxygen + NADH + H+ <=> trans-2,3-Dihydroxycinnamate + H2O + NAD+ (R06787, EC 1.14.13.127). Catalysed by 3-(3-hydroxy-phenyl)propionate hydroxylase: OIE67_07430, OIE67_20185.
5. trans-2,3-Dihydroxycinnamate => 2-Hydroxy-6-ketononatrienedioate. Reaction R06788. No gene is listed for this step.
6. 2-Hydroxy-6-ketononatrienedioate => 2-Hydroxy-2,4-pentadienoate. Reaction R06789. No gene is listed for this step.
7. 2-Hydroxy-2,4-pentadienoate => 4-Hydroxy-2-oxopentanoate. Reaction R02601 (OIE67_45800), as in step 5 of module M00569.
8. 4-Hydroxy-2-oxopentanoate => Acetaldehyde. Reaction R00750 (dmpG), as in step 6 of module M00569.
9. Acetaldehyde => Acetyl-CoA. Reaction R00228 (OIE67_46785), as in step 7 of module M00569.

[Toluene degradation, toluene => benzoate (module M00538, partly present)]
1. Toluene => Benzyl alcohol. Reaction R02550. No gene is listed for this step.
2. Benzyl alcohol => Benzaldehyde. Benzyl alcohol + NAD+ <=> Benzaldehyde + NADH + H+ (R01763, EC 1.1.1.90). Catalysed by aryl-alcohol dehydrogenase: OIE67_13940.
3. Benzaldehyde => Benzoate. Benzaldehyde + NAD+ + H2O <=> Benzoate + NADH + H+ (R01419, EC 1.2.1.28). Catalysed by benzaldehyde dehydrogenase (NAD): OIE67_41520.

[Catechol ortho-cleavage, catechol => 3-oxoadipate (module M00568, partly present)]
1. Catechol => cis,cis-Muconate. Catechol + Oxygen <=> cis,cis-Muconate (R00817, EC 1.13.11.1). Catalysed by catechol 1,2-dioxygenase: OIE67_52420.
2. cis,cis-Muconate => (S)-5-Oxo-2,5-dihydrofuran-2-acetate. Reaction R06989. No gene is listed for this step.
3. (S)-5-Oxo-2,5-dihydrofuran-2-acetate => 2-Oxo-2,3-dihydrofuran-5-acetate. Reaction R06990. No gene is listed for this step.
4. 2-Oxo-2,3-dihydrofuran-5-acetate => 3-Oxoadipate. 2-Oxo-2,3-dihydrofuran-5-acetate + H2O <=> 3-Oxoadipate (R02991, EC 3.1.1.24). Catalysed by 3-oxoadipate enol-lactonase / 4-carboxymuconolactone decarboxylase: pcaC (OIE67_32375).

[Further reactions]
2-Hydroxycyclohexane-1-carbonyl-CoA => 2-Oxocyclohexane-1-carbonyl-CoA. 2-Hydroxycyclohexane-1-carbonyl-CoA + NAD+ <=> 2-Oxocyclohexane-1-carbonyl-CoA + NADH + H+ (R05582, EC 1.1.1.-). Catalysed by 2-hydroxycyclohexanecarboxyl-CoA dehydrogenase: OIE67_36270.
Phthalate => cis-4,5-Dihydroxycyclohexa-1(6),2-diene-1,2-dicarboxylate. Phthalate + Oxygen + NADH + H+ <=> cis-4,5-Dihydroxycyclohexa-1(6),2-diene-1,2-dicarboxylate + NAD+ (R03630, EC 1.14.12.7). Catalysed by phthalate 4,5-dioxygenase reductase component: OIE67_31440.
4-Methylcatechol => 3-Methyl-cis,cis-hexadienedioate. 4-Methylcatechol + Oxygen <=> 3-Methyl-cis,cis-hexadienedioate (R05299, EC 1.13.11.1). Catalysed by catechol 1,2-dioxygenase: OIE67_52420.
3,4-Dihydroxybenzoate => 3-Carboxy-cis,cis-muconate. 3,4-Dihydroxybenzoate + Oxygen <=> 3-Carboxy-cis,cis-muconate (R01631, EC 1.13.11.3). Catalysed by protocatechuate 3,4-dioxygenase, alpha subunit: pcaG (OIE67_32385); protocatechuate 3,4-dioxygenase, beta subunit: pcaH (OIE67_32390).
3-Carboxy-cis,cis-muconate => 2-Carboxy-2,5-dihydro-5-oxofuran-2-acetate. 2-Carboxy-2,5-dihydro-5-oxofuran-2-acetate <=> 3-Carboxy-cis,cis-muconate (R03307, EC 5.5.1.2). Catalysed by 3-carboxy-cis,cis-muconate cycloisomerase: OIE67_12905, pcaB (OIE67_32380).
2-Carboxy-2,5-dihydro-5-oxofuran-2-acetate => 2-Oxo-2,3-dihydrofuran-5-acetate. 2-Carboxy-2,5-dihydro-5-oxofuran-2-acetate <=> 2-Oxo-2,3-dihydrofuran-5-acetate + CO2 (R03470, EC 4.1.1.44). Catalysed by 4-carboxymuconolactone decarboxylase: OIE67_08670, pcaC (OIE67_22045), OIE67_22070, OIE67_38240, OIE67_51185; 3-oxoadipate enol-lactonase / 4-carboxymuconolactone decarboxylase: pcaC.
4-Hydroxybenzoate => 3,4-Dihydroxybenzoate. 4-Hydroxybenzoate + Oxygen + NADPH + H+ <=> 3,4-Dihydroxybenzoate + NADP+ + H2O (R01298, EC 1.14.13.2). Catalysed by p-hydroxybenzoate 3-monooxygenase: OIE67_09555, OIE67_49825.
3-Hydroxybenzaldehyde => 3-Hydroxybenzoate. 3-Hydroxybenzaldehyde + NAD+ + H2O <=> 3-Hydroxybenzoate + NADH + H+ (R07667, EC 1.2.1.28). Catalysed by benzaldehyde dehydrogenase (NAD): OIE67_41520.
epsilon-Caprolactone => 6-Hydroxyhexanoic acid. epsilon-Caprolactone + H2O <=> 6-Hydroxyhexanoic acid (R03751, EC 3.1.1.17). Catalysed by gluconolactonase: OIE67_47415.
Adipate semialdehyde => Adipate. Adipate semialdehyde + NADP+ + H2O <=> Adipate + NADPH + H+ (R05099, EC 1.2.1.4). Catalysed by NADP-dependent aldehyde dehydrogenase: OIE67_35545.
3-Hydroxy-5,9,17-trioxo-4,5:9,10-disecoandrosta-1(10),2-dien-4-oate => 3-[(3aS,4S,7aS)-7a-Methyl-1,5-dioxo-octahydro-1H-inden-4-yl]propanoate. 3-Hydroxy-5,9,17-trioxo-4,5:9,10-disecoandrosta-1(10),2-dien-4-oate + H2O <=> 3-[(3aS,4S,7aS)-7a-Methyl-1,5-dioxo-octahydro-1H-inden-4-yl]propanoate + (2Z,4Z)-2-Hydroxyhexa-2,4-dienoate (R09883, EC 3.7.1.17). Catalysed by 4,5:9,10-diseco-3-hydroxy-5,9,17-trioxoandrosta-1(10),2-diene-4-oate hydrolase: OIE67_46760.
2-Hydroxy-6-oxoocta-2,4,7-trienoate => Acrylic acid + 2-Hydroxy-2,4-pentadienoate. 2-Hydroxy-6-oxoocta-2,4,7-trienoate + H2O <=> 2-Hydroxy-2,4-pentadienoate + Acrylic acid (R05362, EC 3.7.1.9). Catalysed by 2-hydroxymuconate-semialdehyde hydrolase: OIE67_30555.
2-Hydroxy-6-oxo-octa-2,4-dienoate => Propanoate + 2-Hydroxy-2,4-pentadienoate. 2-Hydroxy-6-oxo-octa-2,4-dienoate + H2O <=> 2-Hydroxy-2,4-pentadienoate + Propanoate (R05366, EC 3.7.1.-). Catalysed by 2-hydroxy-6-oxo-octa-2,4-dienoate hydrolase: OIE67_46745.
Phenanthrene-3,4-diol => 2-Hydroxy-2H-benzo[h]chromene-2-carboxylate. Phenanthrene-3,4-diol + Oxygen <=> 2-Hydroxy-2H-benzo[h]chromene-2-carboxylate (R05650, EC 1.13.11.-). Catalysed by extradiol dioxygenase: OIE67_15635, OIE67_46755.
3-(3-Hydroxyphenyl)propanoic acid => 3-(2,3-Dihydroxyphenyl)propanoate. 3-(3-Hydroxyphenyl)propanoic acid + Oxygen + NADH + H+ <=> 3-(2,3-Dihydroxyphenyl)propanoate + H2O + NAD+ (R06786, EC 1.14.13.127). Catalysed by 3-(3-hydroxy-phenyl)propionate hydroxylase: OIE67_07430, OIE67_20185.
Phenylpropanoate => cis-3-(Carboxy-ethyl)-3,5-cyclo-hexadiene-1,2-diol. Phenylpropanoate + Oxygen + NADH + H+ <=> cis-3-(Carboxy-ethyl)-3,5-cyclo-hexadiene-1,2-diol + NAD+ (R06782, EC 1.14.12.19). Catalysed by 3-phenylpropionate/trans-cinnamate dioxygenase ferredoxin reductase component: OIE67_28595, OIE67_34315; 3-phenylpropionate/trans-cinnamate dioxygenase ferredoxin component: OIE67_12555.
1-Hydroxymethylnaphthalene => 1-Naphthaldehyde. 1-Hydroxymethylnaphthalene + NAD+ <=> 1-Naphthaldehyde + NADH + H+ (R06917, EC 1.1.1.1). Catalysed by S-(hydroxymethyl)glutathione dehydrogenase / alcohol dehydrogenase: OIE67_00405, OIE67_17740, OIE67_31635, OIE67_36365; alcohol dehydrogenase, propanol-preferring: OIE67_16350, OIE67_16430, OIE67_26515.
(2-Naphthyl)methanol => 2-Naphthaldehyde. (2-Naphthyl)methanol + NAD+ <=> 2-Naphthaldehyde + NADH + H+ (R06927, EC 1.1.1.1). Catalysed by S-(hydroxymethyl)glutathione dehydrogenase / alcohol dehydrogenase: OIE67_00405, OIE67_17740, OIE67_31635, OIE67_36365; alcohol dehydrogenase, propanol-preferring: OIE67_16350, OIE67_16430, OIE67_26515.
